Model Exported from COBRA Toolbox (emilpaulitz/PCM): Water-water cycle (part 131 of 206)
Organism: an organism or community that the file does not name
4779 reactions and 70 genes.

3024. photosystem II (PSII_h_EXP_3660), EC 1.10.3.9
   2 H2O, water [chloroplast] + 4 H+, proton [chloroplast] + 4 Photon [chloroplast] + 2 Plastoquinone-9 [chloroplast] + 0.00847227 prot_G00024 [chloroplast] + 0.00585607 prot_G00137 [chloroplast] + 0.00852701 prot_G00232 [chloroplast] + 0.0043989 prot_G00284 [chloroplast] + 0.00411388 prot_G00503 [chloroplast] + 0.00354605 prot_G00579 [chloroplast] + 0.0105973 prot_G00800 [chloroplast] + 0.00334461 prot_G00816 [chloroplast] + 0.00747528 prot_G01199 [chloroplast] + 0.0033811 prot_G01636 [chloroplast] + 0.0266649 prot_G01698 [chloroplast] + 0.0170967 prot_G01717 [chloroplast] + 0.0118793 prot_G01761 [chloroplast] + 0.0144323 prot_P56761 [chloroplast] + 0.00342562 prot_P56779 [chloroplast] + 0.00150243 prot_P56781 [chloroplast] + 0.0025454 prot_P56782 [chloroplast] + 0.00239724 prot_P56790 [chloroplast] + 0.00163125 prot_P60129 [chloroplast] + 0.00139477 prot_P61839 [chloroplast] + 0.00161446 prot_P62095 [chloroplast] + 0.00152104 prot_P62100 [chloroplast] + 0.00138054 prot_P62109 [chloroplast] + 0.00172321 prot_P62113 [chloroplast] -> O2, oxygen [chloroplast] + 4 H+, proton [thylakoidLumen] + 2 Plastoquinol-9 [chloroplast]
   Genes: ATTanz_1_CG10540 and ATTanz_1_CG11040 and ATTanz_1_CG11150 and ATTanz_1_CG12230 and ATTanz_1_1G15490 and ATTanz_1_1G42390 and ATTanz_1_1G59910 and ATTanz_1_1G70640 and ATTanz_1_2G14190 and ATTanz_1_2G29960 and ATTanz_1_3G30260 and ATTanz_1_3G46540 and ATTanz_1_4G14150 and AtCg00070 and AtCg00080 and AtCg00220 and AtCg00270 and AtCg00300 and AtCg00550 and AtCg00560 and AtCg00570 and AtCg00580 and AtCg00690 and AtCg00700

3025. photosystem II (PSII_h_EXP_3661), EC 1.10.3.9
   2 H2O, water [chloroplast] + 4 H+, proton [chloroplast] + 4 Photon [chloroplast] + 2 Plastoquinone-9 [chloroplast] + 0.00847227 prot_G00024 [chloroplast] + 0.00585607 prot_G00137 [chloroplast] + 0.00852701 prot_G00232 [chloroplast] + 0.0043989 prot_G00284 [chloroplast] + 0.00411388 prot_G00503 [chloroplast] + 0.00354605 prot_G00579 [chloroplast] + 0.0105973 prot_G00800 [chloroplast] + 0.00334461 prot_G00816 [chloroplast] + 0.00747528 prot_G01199 [chloroplast] + 0.0170967 prot_G01601 [chloroplast] + 0.0266649 prot_G01698 [chloroplast] + 0.0033811 prot_G01740 [chloroplast] + 0.0118793 prot_G01761 [chloroplast] + 0.0144323 prot_P56761 [chloroplast] + 0.00342562 prot_P56779 [chloroplast] + 0.00150243 prot_P56781 [chloroplast] + 0.0025454 prot_P56782 [chloroplast] + 0.00239724 prot_P56790 [chloroplast] + 0.00163125 prot_P60129 [chloroplast] + 0.00139477 prot_P61839 [chloroplast] + 0.00161446 prot_P62095 [chloroplast] + 0.00152104 prot_P62100 [chloroplast] + 0.00138054 prot_P62109 [chloroplast] + 0.00172321 prot_P62113 [chloroplast] -> O2, oxygen [chloroplast] + 4 H+, proton [thylakoidLumen] + 2 Plastoquinol-9 [chloroplast]
   Genes: ATTanz_1_CG10540 and ATTanz_1_CG11030 and ATTanz_1_CG11160 and ATTanz_1_CG12230 and ATTanz_1_1G15490 and ATTanz_1_1G42390 and ATTanz_1_1G59910 and ATTanz_1_1G70640 and ATTanz_1_2G14190 and ATTanz_1_2G29960 and ATTanz_1_3G30260 and ATTanz_1_3G46540 and ATTanz_1_4G14150 and AtCg00070 and AtCg00080 and AtCg00220 and AtCg00270 and AtCg00300 and AtCg00550 and AtCg00560 and AtCg00570 and AtCg00580 and AtCg00690 and AtCg00700

3026. photosystem II (PSII_h_EXP_3662), EC 1.10.3.9
   2 H2O, water [chloroplast] + 4 H+, proton [chloroplast] + 4 Photon [chloroplast] + 2 Plastoquinone-9 [chloroplast] + 0.00847227 prot_G00024 [chloroplast] + 0.00585607 prot_G00137 [chloroplast] + 0.00852701 prot_G00232 [chloroplast] + 0.0043989 prot_G00284 [chloroplast] + 0.00411388 prot_G00503 [chloroplast] + 0.00354605 prot_G00579 [chloroplast] + 0.0105973 prot_G00800 [chloroplast] + 0.00334461 prot_G00816 [chloroplast] + 0.00747528 prot_G01199 [chloroplast] + 0.0033811 prot_G01568 [chloroplast] + 0.0170967 prot_G01673 [chloroplast] + 0.0266649 prot_G01698 [chloroplast] + 0.0118793 prot_G01761 [chloroplast] + 0.0144323 prot_P56761 [chloroplast] + 0.00342562 prot_P56779 [chloroplast] + 0.00150243 prot_P56781 [chloroplast] + 0.0025454 prot_P56782 [chloroplast] + 0.00239724 prot_P56790 [chloroplast] + 0.00163125 prot_P60129 [chloroplast] + 0.00139477 prot_P61839 [chloroplast] + 0.00161446 prot_P62095 [chloroplast] + 0.00152104 prot_P62100 [chloroplast] + 0.00138054 prot_P62109 [chloroplast] + 0.00172321 prot_P62113 [chloroplast] -> O2, oxygen [chloroplast] + 4 H+, proton [thylakoidLumen] + 2 Plastoquinol-9 [chloroplast]
   Genes: ATTanz_1_CG10540 and ATTanz_1_CG10940 and ATTanz_1_CG11250 and ATTanz_1_CG12230 and ATTanz_1_1G15490 and ATTanz_1_1G42390 and ATTanz_1_1G59910 and ATTanz_1_1G70640 and ATTanz_1_2G14190 and ATTanz_1_2G29960 and ATTanz_1_3G30260 and ATTanz_1_3G46540 and ATTanz_1_4G14150 and AtCg00070 and AtCg00080 and AtCg00220 and AtCg00270 and AtCg00300 and AtCg00550 and AtCg00560 and AtCg00570 and AtCg00580 and AtCg00690 and AtCg00700

3027. photosystem II (PSII_h_EXP_3663), EC 1.10.3.9
   2 H2O, water [chloroplast] + 4 H+, proton [chloroplast] + 4 Photon [chloroplast] + 2 Plastoquinone-9 [chloroplast] + 0.00847227 prot_G00024 [chloroplast] + 0.00585607 prot_G00137 [chloroplast] + 0.00852701 prot_G00232 [chloroplast] + 0.0043989 prot_G00284 [chloroplast] + 0.00411388 prot_G00503 [chloroplast] + 0.00354605 prot_G00579 [chloroplast] + 0.0105973 prot_G00800 [chloroplast] + 0.00334461 prot_G00816 [chloroplast] + 0.00747528 prot_G01199 [chloroplast] + 0.0170967 prot_G01639 [chloroplast] + 0.0033811 prot_G01664 [chloroplast] + 0.0266649 prot_G01698 [chloroplast] + 0.0118793 prot_G01761 [chloroplast] + 0.0144323 prot_P56761 [chloroplast] + 0.00342562 prot_P56779 [chloroplast] + 0.00150243 prot_P56781 [chloroplast] + 0.0025454 prot_P56782 [chloroplast] + 0.00239724 prot_P56790 [chloroplast] + 0.00163125 prot_P60129 [chloroplast] + 0.00139477 prot_P61839 [chloroplast] + 0.00161446 prot_P62095 [chloroplast] + 0.00152104 prot_P62100 [chloroplast] + 0.00138054 prot_P62109 [chloroplast] + 0.00172321 prot_P62113 [chloroplast] -> O2, oxygen [chloroplast] + 4 H+, proton [thylakoidLumen] + 2 Plastoquinol-9 [chloroplast]
   Genes: ATTanz_1_CG10540 and ATTanz_1_CG10930 and ATTanz_1_CG11260 and ATTanz_1_CG12230 and ATTanz_1_1G15490 and ATTanz_1_1G42390 and ATTanz_1_1G59910 and ATTanz_1_1G70640 and ATTanz_1_2G14190 and ATTanz_1_2G29960 and ATTanz_1_3G30260 and ATTanz_1_3G46540 and ATTanz_1_4G14150 and AtCg00070 and AtCg00080 and AtCg00220 and AtCg00270 and AtCg00300 and AtCg00550 and AtCg00560 and AtCg00570 and AtCg00580 and AtCg00690 and AtCg00700

3028. photosystem II (PSII_h_EXP_3664), EC 1.10.3.9
   2 H2O, water [chloroplast] + 4 H+, proton [chloroplast] + 4 Photon [chloroplast] + 2 Plastoquinone-9 [chloroplast] + 0.00847227 prot_G00024 [chloroplast] + 0.00585607 prot_G00137 [chloroplast] + 0.00852701 prot_G00232 [chloroplast] + 0.0043989 prot_G00284 [chloroplast] + 0.00411388 prot_G00503 [chloroplast] + 0.00354605 prot_G00579 [chloroplast] + 0.0105973 prot_G00800 [chloroplast] + 0.00334461 prot_G00816 [chloroplast] + 0.00747528 prot_G01199 [chloroplast] + 0.0162694 prot_G01576 [chloroplast] + 0.0266649 prot_G01698 [chloroplast] + 0.0033811 prot_G01722 [chloroplast] + 0.0118793 prot_G01761 [chloroplast] + 0.0144323 prot_P56761 [chloroplast] + 0.00342562 prot_P56779 [chloroplast] + 0.00150243 prot_P56781 [chloroplast] + 0.0025454 prot_P56782 [chloroplast] + 0.00239724 prot_P56790 [chloroplast] + 0.00163125 prot_P60129 [chloroplast] + 0.00139477 prot_P61839 [chloroplast] + 0.00161446 prot_P62095 [chloroplast] + 0.00152104 prot_P62100 [chloroplast] + 0.00138054 prot_P62109 [chloroplast] + 0.00172321 prot_P62113 [chloroplast] -> O2, oxygen [chloroplast] + 4 H+, proton [thylakoidLumen] + 2 Plastoquinol-9 [chloroplast]
   Genes: ATTanz_1_CG10540 and ATTanz_1_CG10730 and ATTanz_1_CG11460 and ATTanz_1_CG12230 and ATTanz_1_1G15490 and ATTanz_1_1G42390 and ATTanz_1_1G59910 and ATTanz_1_1G70640 and ATTanz_1_2G14190 and ATTanz_1_2G29960 and ATTanz_1_3G30260 and ATTanz_1_3G46540 and ATTanz_1_4G14150 and AtCg00070 and AtCg00080 and AtCg00220 and AtCg00270 and AtCg00300 and AtCg00550 and AtCg00560 and AtCg00570 and AtCg00580 and AtCg00690 and AtCg00700

3029. photosystem II (PSII_h_EXP_3665), EC 1.10.3.9
   2 H2O, water [chloroplast] + 4 H+, proton [chloroplast] + 4 Photon [chloroplast] + 2 Plastoquinone-9 [chloroplast] + 0.00847227 prot_G00024 [chloroplast] + 0.00585607 prot_G00137 [chloroplast] + 0.00852701 prot_G00232 [chloroplast] + 0.0043989 prot_G00284 [chloroplast] + 0.00411388 prot_G00503 [chloroplast] + 0.00354605 prot_G00579 [chloroplast] + 0.0105973 prot_G00800 [chloroplast] + 0.00334461 prot_G00816 [chloroplast] + 0.00747528 prot_G01199 [chloroplast] + 0.0162694 prot_G01576 [chloroplast] + 0.0033811 prot_G01684 [chloroplast] + 0.0118793 prot_G01761 [chloroplast] + 0.014829 prot_G01779 [chloroplast] + 0.0144323 prot_P56761 [chloroplast] + 0.00342562 prot_P56779 [chloroplast] + 0.00150243 prot_P56781 [chloroplast] + 0.0025454 prot_P56782 [chloroplast] + 0.00239724 prot_P56790 [chloroplast] + 0.00163125 prot_P60129 [chloroplast] + 0.00139477 prot_P61839 [chloroplast] + 0.00161446 prot_P62095 [chloroplast] + 0.00152104 prot_P62100 [chloroplast] + 0.00138054 prot_P62109 [chloroplast] + 0.00172321 prot_P62113 [chloroplast] -> O2, oxygen [chloroplast] + 4 H+, proton [thylakoidLumen] + 2 Plastoquinol-9 [chloroplast]
   Genes: ATTanz_1_CG10430 and ATTanz_1_CG10730 and ATTanz_1_CG11570 and ATTanz_1_CG12230 and ATTanz_1_1G15490 and ATTanz_1_1G42390 and ATTanz_1_1G59910 and ATTanz_1_1G70640 and ATTanz_1_2G14190 and ATTanz_1_2G29960 and ATTanz_1_3G30260 and ATTanz_1_3G46540 and ATTanz_1_4G14150 and AtCg00070 and AtCg00080 and AtCg00220 and AtCg00270 and AtCg00300 and AtCg00550 and AtCg00560 and AtCg00570 and AtCg00580 and AtCg00690 and AtCg00700

3030. photosystem II (PSII_h_EXP_3666), EC 1.10.3.9
   2 H2O, water [chloroplast] + 4 H+, proton [chloroplast] + 4 Photon [chloroplast] + 2 Plastoquinone-9 [chloroplast] + 0.00847227 prot_G00024 [chloroplast] + 0.00585607 prot_G00137 [chloroplast] + 0.00852701 prot_G00232 [chloroplast] + 0.0043989 prot_G00284 [chloroplast] + 0.00411388 prot_G00503 [chloroplast] + 0.00354605 prot_G00579 [chloroplast] + 0.0105973 prot_G00800 [chloroplast] + 0.00334461 prot_G00816 [chloroplast] + 0.00747528 prot_G01199 [chloroplast] + 0.0033811 prot_G01636 [chloroplast] + 0.0170967 prot_G01673 [chloroplast] + 0.0118793 prot_G01761 [chloroplast] + 0.014829 prot_G01779 [chloroplast] + 0.0144323 prot_P56761 [chloroplast] + 0.00342562 prot_P56779 [chloroplast] + 0.00150243 prot_P56781 [chloroplast] + 0.0025454 prot_P56782 [chloroplast] + 0.00239724 prot_P56790 [chloroplast] + 0.00163125 prot_P60129 [chloroplast] + 0.00139477 prot_P61839 [chloroplast] + 0.00161446 prot_P62095 [chloroplast] + 0.00152104 prot_P62100 [chloroplast] + 0.00138054 prot_P62109 [chloroplast] + 0.00172321 prot_P62113 [chloroplast] -> O2, oxygen [chloroplast] + 4 H+, proton [thylakoidLumen] + 2 Plastoquinol-9 [chloroplast]
   Genes: ATTanz_1_CG10430 and ATTanz_1_CG11040 and ATTanz_1_CG11250 and ATTanz_1_CG12230 and ATTanz_1_1G15490 and ATTanz_1_1G42390 and ATTanz_1_1G59910 and ATTanz_1_1G70640 and ATTanz_1_2G14190 and ATTanz_1_2G29960 and ATTanz_1_3G30260 and ATTanz_1_3G46540 and ATTanz_1_4G14150 and AtCg00070 and AtCg00080 and AtCg00220 and AtCg00270 and AtCg00300 and AtCg00550 and AtCg00560 and AtCg00570 and AtCg00580 and AtCg00690 and AtCg00700

3031. photosystem II (PSII_h_EXP_3667), EC 1.10.3.9
   2 H2O, water [chloroplast] + 4 H+, proton [chloroplast] + 4 Photon [chloroplast] + 2 Plastoquinone-9 [chloroplast] + 0.00847227 prot_G00024 [chloroplast] + 0.00585607 prot_G00137 [chloroplast] + 0.00852701 prot_G00232 [chloroplast] + 0.0043989 prot_G00284 [chloroplast] + 0.00411388 prot_G00503 [chloroplast] + 0.00354605 prot_G00579 [chloroplast] + 0.0105973 prot_G00800 [chloroplast] + 0.00334461 prot_G00816 [chloroplast] + 0.00747528 prot_G01199 [chloroplast] + 0.0170967 prot_G01601 [chloroplast] + 0.0033811 prot_G01664 [chloroplast] + 0.0118793 prot_G01761 [chloroplast] + 0.014829 prot_G01779 [chloroplast] + 0.0144323 prot_P56761 [chloroplast] + 0.00342562 prot_P56779 [chloroplast] + 0.00150243 prot_P56781 [chloroplast] + 0.0025454 prot_P56782 [chloroplast] + 0.00239724 prot_P56790 [chloroplast] + 0.00163125 prot_P60129 [chloroplast] + 0.00139477 prot_P61839 [chloroplast] + 0.00161446 prot_P62095 [chloroplast] + 0.00152104 prot_P62100 [chloroplast] + 0.00138054 prot_P62109 [chloroplast] + 0.00172321 prot_P62113 [chloroplast] -> O2, oxygen [chloroplast] + 4 H+, proton [thylakoidLumen] + 2 Plastoquinol-9 [chloroplast]
   Genes: ATTanz_1_CG10430 and ATTanz_1_CG11030 and ATTanz_1_CG11260 and ATTanz_1_CG12230 and ATTanz_1_1G15490 and ATTanz_1_1G42390 and ATTanz_1_1G59910 and ATTanz_1_1G70640 and ATTanz_1_2G14190 and ATTanz_1_2G29960 and ATTanz_1_3G30260 and ATTanz_1_3G46540 and ATTanz_1_4G14150 and AtCg00070 and AtCg00080 and AtCg00220 and AtCg00270 and AtCg00300 and AtCg00550 and AtCg00560 and AtCg00570 and AtCg00580 and AtCg00690 and AtCg00700

3032. photosystem II (PSII_h_EXP_3668), EC 1.10.3.9
   2 H2O, water [chloroplast] + 4 H+, proton [chloroplast] + 4 Photon [chloroplast] + 2 Plastoquinone-9 [chloroplast] + 0.00847227 prot_G00024 [chloroplast] + 0.00585607 prot_G00137 [chloroplast] + 0.00852701 prot_G00232 [chloroplast] + 0.0043989 prot_G00284 [chloroplast] + 0.00411388 prot_G00503 [chloroplast] + 0.00354605 prot_G00579 [chloroplast] + 0.0105973 prot_G00800 [chloroplast] + 0.00334461 prot_G00816 [chloroplast] + 0.00747528 prot_G01199 [chloroplast] + 0.0033811 prot_G01568 [chloroplast] + 0.0118793 prot_G01761 [chloroplast] + 0.0167511 prot_G01767 [chloroplast] + 0.014829 prot_G01779 [chloroplast] + 0.0144323 prot_P56761 [chloroplast] + 0.00342562 prot_P56779 [chloroplast] + 0.00150243 prot_P56781 [chloroplast] + 0.0025454 prot_P56782 [chloroplast] + 0.00239724 prot_P56790 [chloroplast] + 0.00163125 prot_P60129 [chloroplast] + 0.00139477 prot_P61839 [chloroplast] + 0.00161446 prot_P62095 [chloroplast] + 0.00152104 prot_P62100 [chloroplast] + 0.00138054 prot_P62109 [chloroplast] + 0.00172321 prot_P62113 [chloroplast] -> O2, oxygen [chloroplast] + 4 H+, proton [thylakoidLumen] + 2 Plastoquinol-9 [chloroplast]
   Genes: ATTanz_1_CG10430 and ATTanz_1_CG10940 and ATTanz_1_CG11350 and ATTanz_1_CG12230 and ATTanz_1_1G15490 and ATTanz_1_1G42390 and ATTanz_1_1G59910 and ATTanz_1_1G70640 and ATTanz_1_2G14190 and ATTanz_1_2G29960 and ATTanz_1_3G30260 and ATTanz_1_3G46540 and ATTanz_1_4G14150 and AtCg00070 and AtCg00080 and AtCg00220 and AtCg00270 and AtCg00300 and AtCg00550 and AtCg00560 and AtCg00570 and AtCg00580 and AtCg00690 and AtCg00700

3033. photosystem II (PSII_h_EXP_3669), EC 1.10.3.9
   2 H2O, water [chloroplast] + 4 H+, proton [chloroplast] + 4 Photon [chloroplast] + 2 Plastoquinone-9 [chloroplast] + 0.00847227 prot_G00024 [chloroplast] + 0.00585607 prot_G00137 [chloroplast] + 0.00852701 prot_G00232 [chloroplast] + 0.0043989 prot_G00284 [chloroplast] + 0.00411388 prot_G00503 [chloroplast] + 0.00354605 prot_G00579 [chloroplast] + 0.0105973 prot_G00800 [chloroplast] + 0.00334461 prot_G00816 [chloroplast] + 0.00747528 prot_G01199 [chloroplast] + 0.0170967 prot_G01639 [chloroplast] + 0.0118793 prot_G01761 [chloroplast] + 0.0033811 prot_G01765 [chloroplast] + 0.014829 prot_G01779 [chloroplast] + 0.0144323 prot_P56761 [chloroplast] + 0.00342562 prot_P56779 [chloroplast] + 0.00150243 prot_P56781 [chloroplast] + 0.0025454 prot_P56782 [chloroplast] + 0.00239724 prot_P56790 [chloroplast] + 0.00163125 prot_P60129 [chloroplast] + 0.00139477 prot_P61839 [chloroplast] + 0.00161446 prot_P62095 [chloroplast] + 0.00152104 prot_P62100 [chloroplast] + 0.00138054 prot_P62109 [chloroplast] + 0.00172321 prot_P62113 [chloroplast] -> O2, oxygen [chloroplast] + 4 H+, proton [thylakoidLumen] + 2 Plastoquinol-9 [chloroplast]
   Genes: ATTanz_1_CG10430 and ATTanz_1_CG10930 and ATTanz_1_CG11360 and ATTanz_1_CG12230 and ATTanz_1_1G15490 and ATTanz_1_1G42390 and ATTanz_1_1G59910 and ATTanz_1_1G70640 and ATTanz_1_2G14190 and ATTanz_1_2G29960 and ATTanz_1_3G30260 and ATTanz_1_3G46540 and ATTanz_1_4G14150 and AtCg00070 and AtCg00080 and AtCg00220 and AtCg00270 and AtCg00300 and AtCg00550 and AtCg00560 and AtCg00570 and AtCg00580 and AtCg00690 and AtCg00700

3034. photosystem II (PSII_h_EXP_367), EC 1.10.3.9
   2 H2O, water [chloroplast] + 4 H+, proton [chloroplast] + 4 Photon [chloroplast] + 2 Plastoquinone-9 [chloroplast] + 0.00847227 prot_G00024 [chloroplast] + 0.00585607 prot_G00137 [chloroplast] + 0.00852701 prot_G00232 [chloroplast] + 0.0043989 prot_G00284 [chloroplast] + 0.00411388 prot_G00503 [chloroplast] + 0.00354605 prot_G00579 [chloroplast] + 0.00334461 prot_G00816 [chloroplast] + 0.00721216 prot_G01079 [chloroplast] + 0.0106338 prot_G01365 [chloroplast] + 0.0266649 prot_G01696 [chloroplast] + 0.0033811 prot_G01722 [chloroplast] + 0.0118793 prot_G01726 [chloroplast] + 0.0167511 prot_G01767 [chloroplast] + 0.0144323 prot_P56761 [chloroplast] + 0.00342562 prot_P56779 [chloroplast] + 0.00150243 prot_P56781 [chloroplast] + 0.0025454 prot_P56782 [chloroplast] + 0.00239724 prot_P56790 [chloroplast] + 0.00163125 prot_P60129 [chloroplast] + 0.00139477 prot_P61839 [chloroplast] + 0.00161446 prot_P62095 [chloroplast] + 0.00152104 prot_P62100 [chloroplast] + 0.00138054 prot_P62109 [chloroplast] + 0.00172321 prot_P62113 [chloroplast] -> O2, oxygen [chloroplast] + 4 H+, proton [thylakoidLumen] + 2 Plastoquinol-9 [chloroplast]
   Genes: ATTanz_1_CG10040 and ATTanz_1_CG10590 and ATTanz_1_CG11350 and ATTanz_1_CG11460 and ATTanz_1_1G15490 and ATTanz_1_1G42390 and ATTanz_1_1G59910 and ATTanz_1_1G70640 and ATTanz_1_2G14190 and ATTanz_1_2G29960 and ATTanz_1_3G30260 and ATTanz_1_4G28350 and ATTanz_1_5G66040 and AtCg00070 and AtCg00080 and AtCg00220 and AtCg00270 and AtCg00300 and AtCg00550 and AtCg00560 and AtCg00570 and AtCg00580 and AtCg00690 and AtCg00700

3035. photosystem II (PSII_h_EXP_3670), EC 1.10.3.9
   2 H2O, water [chloroplast] + 4 H+, proton [chloroplast] + 4 Photon [chloroplast] + 2 Plastoquinone-9 [chloroplast] + 0.00847227 prot_G00024 [chloroplast] + 0.00585607 prot_G00137 [chloroplast] + 0.00852701 prot_G00232 [chloroplast] + 0.0043989 prot_G00284 [chloroplast] + 0.00411388 prot_G00503 [chloroplast] + 0.00354605 prot_G00579 [chloroplast] + 0.0105973 prot_G00800 [chloroplast] + 0.00334461 prot_G00816 [chloroplast] + 0.00747528 prot_G01199 [chloroplast] + 0.0266649 prot_G01619 [chloroplast] + 0.0033811 prot_G01636 [chloroplast] + 0.0170967 prot_G01717 [chloroplast] + 0.0118793 prot_G01761 [chloroplast] + 0.0144323 prot_P56761 [chloroplast] + 0.00342562 prot_P56779 [chloroplast] + 0.00150243 prot_P56781 [chloroplast] + 0.0025454 prot_P56782 [chloroplast] + 0.00239724 prot_P56790 [chloroplast] + 0.00163125 prot_P60129 [chloroplast] + 0.00139477 prot_P61839 [chloroplast] + 0.00161446 prot_P62095 [chloroplast] + 0.00152104 prot_P62100 [chloroplast] + 0.00138054 prot_P62109 [chloroplast] + 0.00172321 prot_P62113 [chloroplast] -> O2, oxygen [chloroplast] + 4 H+, proton [thylakoidLumen] + 2 Plastoquinol-9 [chloroplast]
   Genes: ATTanz_1_CG10500 and ATTanz_1_CG11040 and ATTanz_1_CG11150 and ATTanz_1_CG12230 and ATTanz_1_1G15490 and ATTanz_1_1G42390 and ATTanz_1_1G59910 and ATTanz_1_1G70640 and ATTanz_1_2G14190 and ATTanz_1_2G29960 and ATTanz_1_3G30260 and ATTanz_1_3G46540 and ATTanz_1_4G14150 and AtCg00070 and AtCg00080 and AtCg00220 and AtCg00270 and AtCg00300 and AtCg00550 and AtCg00560 and AtCg00570 and AtCg00580 and AtCg00690 and AtCg00700

3036. photosystem II (PSII_h_EXP_3671), EC 1.10.3.9
   2 H2O, water [chloroplast] + 4 H+, proton [chloroplast] + 4 Photon [chloroplast] + 2 Plastoquinone-9 [chloroplast] + 0.00847227 prot_G00024 [chloroplast] + 0.00585607 prot_G00137 [chloroplast] + 0.00852701 prot_G00232 [chloroplast] + 0.0043989 prot_G00284 [chloroplast] + 0.00411388 prot_G00503 [chloroplast] + 0.00354605 prot_G00579 [chloroplast] + 0.0105973 prot_G00800 [chloroplast] + 0.00334461 prot_G00816 [chloroplast] + 0.00747528 prot_G01199 [chloroplast] + 0.0170967 prot_G01601 [chloroplast] + 0.0266649 prot_G01619 [chloroplast] + 0.0033811 prot_G01740 [chloroplast] + 0.0118793 prot_G01761 [chloroplast] + 0.0144323 prot_P56761 [chloroplast] + 0.00342562 prot_P56779 [chloroplast] + 0.00150243 prot_P56781 [chloroplast] + 0.0025454 prot_P56782 [chloroplast] + 0.00239724 prot_P56790 [chloroplast] + 0.00163125 prot_P60129 [chloroplast] + 0.00139477 prot_P61839 [chloroplast] + 0.00161446 prot_P62095 [chloroplast] + 0.00152104 prot_P62100 [chloroplast] + 0.00138054 prot_P62109 [chloroplast] + 0.00172321 prot_P62113 [chloroplast] -> O2, oxygen [chloroplast] + 4 H+, proton [thylakoidLumen] + 2 Plastoquinol-9 [chloroplast]
   Genes: ATTanz_1_CG10500 and ATTanz_1_CG11030 and ATTanz_1_CG11160 and ATTanz_1_CG12230 and ATTanz_1_1G15490 and ATTanz_1_1G42390 and ATTanz_1_1G59910 and ATTanz_1_1G70640 and ATTanz_1_2G14190 and ATTanz_1_2G29960 and ATTanz_1_3G30260 and ATTanz_1_3G46540 and ATTanz_1_4G14150 and AtCg00070 and AtCg00080 and AtCg00220 and AtCg00270 and AtCg00300 and AtCg00550 and AtCg00560 and AtCg00570 and AtCg00580 and AtCg00690 and AtCg00700

3037. photosystem II (PSII_h_EXP_3672), EC 1.10.3.9
   2 H2O, water [chloroplast] + 4 H+, proton [chloroplast] + 4 Photon [chloroplast] + 2 Plastoquinone-9 [chloroplast] + 0.00847227 prot_G00024 [chloroplast] + 0.00585607 prot_G00137 [chloroplast] + 0.00852701 prot_G00232 [chloroplast] + 0.0043989 prot_G00284 [chloroplast] + 0.00411388 prot_G00503 [chloroplast] + 0.00354605 prot_G00579 [chloroplast] + 0.0105973 prot_G00800 [chloroplast] + 0.00334461 prot_G00816 [chloroplast] + 0.00747528 prot_G01199 [chloroplast] + 0.0033811 prot_G01568 [chloroplast] + 0.0266649 prot_G01619 [chloroplast] + 0.0170967 prot_G01673 [chloroplast] + 0.0118793 prot_G01761 [chloroplast] + 0.0144323 prot_P56761 [chloroplast] + 0.00342562 prot_P56779 [chloroplast] + 0.00150243 prot_P56781 [chloroplast] + 0.0025454 prot_P56782 [chloroplast] + 0.00239724 prot_P56790 [chloroplast] + 0.00163125 prot_P60129 [chloroplast] + 0.00139477 prot_P61839 [chloroplast] + 0.00161446 prot_P62095 [chloroplast] + 0.00152104 prot_P62100 [chloroplast] + 0.00138054 prot_P62109 [chloroplast] + 0.00172321 prot_P62113 [chloroplast] -> O2, oxygen [chloroplast] + 4 H+, proton [thylakoidLumen] + 2 Plastoquinol-9 [chloroplast]
   Genes: ATTanz_1_CG10500 and ATTanz_1_CG10940 and ATTanz_1_CG11250 and ATTanz_1_CG12230 and ATTanz_1_1G15490 and ATTanz_1_1G42390 and ATTanz_1_1G59910 and ATTanz_1_1G70640 and ATTanz_1_2G14190 and ATTanz_1_2G29960 and ATTanz_1_3G30260 and ATTanz_1_3G46540 and ATTanz_1_4G14150 and AtCg00070 and AtCg00080 and AtCg00220 and AtCg00270 and AtCg00300 and AtCg00550 and AtCg00560 and AtCg00570 and AtCg00580 and AtCg00690 and AtCg00700

3038. photosystem II (PSII_h_EXP_3673), EC 1.10.3.9
   2 H2O, water [chloroplast] + 4 H+, proton [chloroplast] + 4 Photon [chloroplast] + 2 Plastoquinone-9 [chloroplast] + 0.00847227 prot_G00024 [chloroplast] + 0.00585607 prot_G00137 [chloroplast] + 0.00852701 prot_G00232 [chloroplast] + 0.0043989 prot_G00284 [chloroplast] + 0.00411388 prot_G00503 [chloroplast] + 0.00354605 prot_G00579 [chloroplast] + 0.0105973 prot_G00800 [chloroplast] + 0.00334461 prot_G00816 [chloroplast] + 0.00747528 prot_G01199 [chloroplast] + 0.0266649 prot_G01619 [chloroplast] + 0.0170967 prot_G01639 [chloroplast] + 0.0033811 prot_G01664 [chloroplast] + 0.0118793 prot_G01761 [chloroplast] + 0.0144323 prot_P56761 [chloroplast] + 0.00342562 prot_P56779 [chloroplast] + 0.00150243 prot_P56781 [chloroplast] + 0.0025454 prot_P56782 [chloroplast] + 0.00239724 prot_P56790 [chloroplast] + 0.00163125 prot_P60129 [chloroplast] + 0.00139477 prot_P61839 [chloroplast] + 0.00161446 prot_P62095 [chloroplast] + 0.00152104 prot_P62100 [chloroplast] + 0.00138054 prot_P62109 [chloroplast] + 0.00172321 prot_P62113 [chloroplast] -> O2, oxygen [chloroplast] + 4 H+, proton [thylakoidLumen] + 2 Plastoquinol-9 [chloroplast]
   Genes: ATTanz_1_CG10500 and ATTanz_1_CG10930 and ATTanz_1_CG11260 and ATTanz_1_CG12230 and ATTanz_1_1G15490 and ATTanz_1_1G42390 and ATTanz_1_1G59910 and ATTanz_1_1G70640 and ATTanz_1_2G14190 and ATTanz_1_2G29960 and ATTanz_1_3G30260 and ATTanz_1_3G46540 and ATTanz_1_4G14150 and AtCg00070 and AtCg00080 and AtCg00220 and AtCg00270 and AtCg00300 and AtCg00550 and AtCg00560 and AtCg00570 and AtCg00580 and AtCg00690 and AtCg00700

3039. photosystem II (PSII_h_EXP_3674), EC 1.10.3.9
   2 H2O, water [chloroplast] + 4 H+, proton [chloroplast] + 4 Photon [chloroplast] + 2 Plastoquinone-9 [chloroplast] + 0.00847227 prot_G00024 [chloroplast] + 0.00585607 prot_G00137 [chloroplast] + 0.00852701 prot_G00232 [chloroplast] + 0.0043989 prot_G00284 [chloroplast] + 0.00411388 prot_G00503 [chloroplast] + 0.00354605 prot_G00579 [chloroplast] + 0.0105973 prot_G00800 [chloroplast] + 0.00334461 prot_G00816 [chloroplast] + 0.00747528 prot_G01199 [chloroplast] + 0.0162694 prot_G01576 [chloroplast] + 0.0266649 prot_G01619 [chloroplast] + 0.0033811 prot_G01722 [chloroplast] + 0.0118793 prot_G01761 [chloroplast] + 0.0144323 prot_P56761 [chloroplast] + 0.00342562 prot_P56779 [chloroplast] + 0.00150243 prot_P56781 [chloroplast] + 0.0025454 prot_P56782 [chloroplast] + 0.00239724 prot_P56790 [chloroplast] + 0.00163125 prot_P60129 [chloroplast] + 0.00139477 prot_P61839 [chloroplast] + 0.00161446 prot_P62095 [chloroplast] + 0.00152104 prot_P62100 [chloroplast] + 0.00138054 prot_P62109 [chloroplast] + 0.00172321 prot_P62113 [chloroplast] -> O2, oxygen [chloroplast] + 4 H+, proton [thylakoidLumen] + 2 Plastoquinol-9 [chloroplast]
   Genes: ATTanz_1_CG10500 and ATTanz_1_CG10730 and ATTanz_1_CG11460 and ATTanz_1_CG12230 and ATTanz_1_1G15490 and ATTanz_1_1G42390 and ATTanz_1_1G59910 and ATTanz_1_1G70640 and ATTanz_1_2G14190 and ATTanz_1_2G29960 and ATTanz_1_3G30260 and ATTanz_1_3G46540 and ATTanz_1_4G14150 and AtCg00070 and AtCg00080 and AtCg00220 and AtCg00270 and AtCg00300 and AtCg00550 and AtCg00560 and AtCg00570 and AtCg00580 and AtCg00690 and AtCg00700

3040. photosystem II (PSII_h_EXP_3675), EC 1.10.3.9
   2 H2O, water [chloroplast] + 4 H+, proton [chloroplast] + 4 Photon [chloroplast] + 2 Plastoquinone-9 [chloroplast] + 0.00847227 prot_G00024 [chloroplast] + 0.00585607 prot_G00137 [chloroplast] + 0.00852701 prot_G00232 [chloroplast] + 0.0043989 prot_G00284 [chloroplast] + 0.00411388 prot_G00503 [chloroplast] + 0.00354605 prot_G00579 [chloroplast] + 0.0105973 prot_G00800 [chloroplast] + 0.00334461 prot_G00816 [chloroplast] + 0.00747528 prot_G01199 [chloroplast] + 0.0033811 prot_G01568 [chloroplast] + 0.0266649 prot_G01696 [chloroplast] + 0.0170967 prot_G01717 [chloroplast] + 0.0118793 prot_G01761 [chloroplast] + 0.0144323 prot_P56761 [chloroplast] + 0.00342562 prot_P56779 [chloroplast] + 0.00150243 prot_P56781 [chloroplast] + 0.0025454 prot_P56782 [chloroplast] + 0.00239724 prot_P56790 [chloroplast] + 0.00163125 prot_P60129 [chloroplast] + 0.00139477 prot_P61839 [chloroplast] + 0.00161446 prot_P62095 [chloroplast] + 0.00152104 prot_P62100 [chloroplast] + 0.00138054 prot_P62109 [chloroplast] + 0.00172321 prot_P62113 [chloroplast] -> O2, oxygen [chloroplast] + 4 H+, proton [thylakoidLumen] + 2 Plastoquinol-9 [chloroplast]
   Genes: ATTanz_1_CG10590 and ATTanz_1_CG10940 and ATTanz_1_CG11150 and ATTanz_1_CG12230 and ATTanz_1_1G15490 and ATTanz_1_1G42390 and ATTanz_1_1G59910 and ATTanz_1_1G70640 and ATTanz_1_2G14190 and ATTanz_1_2G29960 and ATTanz_1_3G30260 and ATTanz_1_3G46540 and ATTanz_1_4G14150 and AtCg00070 and AtCg00080 and AtCg00220 and AtCg00270 and AtCg00300 and AtCg00550 and AtCg00560 and AtCg00570 and AtCg00580 and AtCg00690 and AtCg00700

3041. photosystem II (PSII_h_EXP_3676), EC 1.10.3.9
   2 H2O, water [chloroplast] + 4 H+, proton [chloroplast] + 4 Photon [chloroplast] + 2 Plastoquinone-9 [chloroplast] + 0.00847227 prot_G00024 [chloroplast] + 0.00585607 prot_G00137 [chloroplast] + 0.00852701 prot_G00232 [chloroplast] + 0.0043989 prot_G00284 [chloroplast] + 0.00411388 prot_G00503 [chloroplast] + 0.00354605 prot_G00579 [chloroplast] + 0.0105973 prot_G00800 [chloroplast] + 0.00334461 prot_G00816 [chloroplast] + 0.00747528 prot_G01199 [chloroplast] + 0.0170967 prot_G01639 [chloroplast] + 0.0266649 prot_G01696 [chloroplast] + 0.0033811 prot_G01740 [chloroplast] + 0.0118793 prot_G01761 [chloroplast] + 0.0144323 prot_P56761 [chloroplast] + 0.00342562 prot_P56779 [chloroplast] + 0.00150243 prot_P56781 [chloroplast] + 0.0025454 prot_P56782 [chloroplast] + 0.00239724 prot_P56790 [chloroplast] + 0.00163125 prot_P60129 [chloroplast] + 0.00139477 prot_P61839 [chloroplast] + 0.00161446 prot_P62095 [chloroplast] + 0.00152104 prot_P62100 [chloroplast] + 0.00138054 prot_P62109 [chloroplast] + 0.00172321 prot_P62113 [chloroplast] -> O2, oxygen [chloroplast] + 4 H+, proton [thylakoidLumen] + 2 Plastoquinol-9 [chloroplast]
   Genes: ATTanz_1_CG10590 and ATTanz_1_CG10930 and ATTanz_1_CG11160 and ATTanz_1_CG12230 and ATTanz_1_1G15490 and ATTanz_1_1G42390 and ATTanz_1_1G59910 and ATTanz_1_1G70640 and ATTanz_1_2G14190 and ATTanz_1_2G29960 and ATTanz_1_3G30260 and ATTanz_1_3G46540 and ATTanz_1_4G14150 and AtCg00070 and AtCg00080 and AtCg00220 and AtCg00270 and AtCg00300 and AtCg00550 and AtCg00560 and AtCg00570 and AtCg00580 and AtCg00690 and AtCg00700

3042. photosystem II (PSII_h_EXP_3677), EC 1.10.3.9
   2 H2O, water [chloroplast] + 4 H+, proton [chloroplast] + 4 Photon [chloroplast] + 2 Plastoquinone-9 [chloroplast] + 0.00847227 prot_G00024 [chloroplast] + 0.00585607 prot_G00137 [chloroplast] + 0.00852701 prot_G00232 [chloroplast] + 0.0043989 prot_G00284 [chloroplast] + 0.00411388 prot_G00503 [chloroplast] + 0.00354605 prot_G00579 [chloroplast] + 0.0105973 prot_G00800 [chloroplast] + 0.00334461 prot_G00816 [chloroplast] + 0.00747528 prot_G01199 [chloroplast] + 0.0162694 prot_G01576 [chloroplast] + 0.0266649 prot_G01696 [chloroplast] + 0.0118793 prot_G01761 [chloroplast] + 0.0033811 prot_G01765 [chloroplast] + 0.0144323 prot_P56761 [chloroplast] + 0.00342562 prot_P56779 [chloroplast] + 0.00150243 prot_P56781 [chloroplast] + 0.0025454 prot_P56782 [chloroplast] + 0.00239724 prot_P56790 [chloroplast] + 0.00163125 prot_P60129 [chloroplast] + 0.00139477 prot_P61839 [chloroplast] + 0.00161446 prot_P62095 [chloroplast] + 0.00152104 prot_P62100 [chloroplast] + 0.00138054 prot_P62109 [chloroplast] + 0.00172321 prot_P62113 [chloroplast] -> O2, oxygen [chloroplast] + 4 H+, proton [thylakoidLumen] + 2 Plastoquinol-9 [chloroplast]
   Genes: ATTanz_1_CG10590 and ATTanz_1_CG10730 and ATTanz_1_CG11360 and ATTanz_1_CG12230 and ATTanz_1_1G15490 and ATTanz_1_1G42390 and ATTanz_1_1G59910 and ATTanz_1_1G70640 and ATTanz_1_2G14190 and ATTanz_1_2G29960 and ATTanz_1_3G30260 and ATTanz_1_3G46540 and ATTanz_1_4G14150 and AtCg00070 and AtCg00080 and AtCg00220 and AtCg00270 and AtCg00300 and AtCg00550 and AtCg00560 and AtCg00570 and AtCg00580 and AtCg00690 and AtCg00700

3043. photosystem II (PSII_h_EXP_3678), EC 1.10.3.9
   2 H2O, water [chloroplast] + 4 H+, proton [chloroplast] + 4 Photon [chloroplast] + 2 Plastoquinone-9 [chloroplast] + 0.00847227 prot_G00024 [chloroplast] + 0.00585607 prot_G00137 [chloroplast] + 0.00852701 prot_G00232 [chloroplast] + 0.0043989 prot_G00284 [chloroplast] + 0.00411388 prot_G00503 [chloroplast] + 0.00354605 prot_G00579 [chloroplast] + 0.0105973 prot_G00800 [chloroplast] + 0.00334461 prot_G00816 [chloroplast] + 0.00747528 prot_G01199 [chloroplast] + 0.0170967 prot_G01601 [chloroplast] + 0.0033811 prot_G01636 [chloroplast] + 0.0266649 prot_G01696 [chloroplast] + 0.0118793 prot_G01761 [chloroplast] + 0.0144323 prot_P56761 [chloroplast] + 0.00342562 prot_P56779 [chloroplast] + 0.00150243 prot_P56781 [chloroplast] + 0.0025454 prot_P56782 [chloroplast] + 0.00239724 prot_P56790 [chloroplast] + 0.00163125 prot_P60129 [chloroplast] + 0.00139477 prot_P61839 [chloroplast] + 0.00161446 prot_P62095 [chloroplast] + 0.00152104 prot_P62100 [chloroplast] + 0.00138054 prot_P62109 [chloroplast] + 0.00172321 prot_P62113 [chloroplast] -> O2, oxygen [chloroplast] + 4 H+, proton [thylakoidLumen] + 2 Plastoquinol-9 [chloroplast]
   Genes: ATTanz_1_CG10590 and ATTanz_1_CG11030 and ATTanz_1_CG11040 and ATTanz_1_CG12230 and ATTanz_1_1G15490 and ATTanz_1_1G42390 and ATTanz_1_1G59910 and ATTanz_1_1G70640 and ATTanz_1_2G14190 and ATTanz_1_2G29960 and ATTanz_1_3G30260 and ATTanz_1_3G46540 and ATTanz_1_4G14150 and AtCg00070 and AtCg00080 and AtCg00220 and AtCg00270 and AtCg00300 and AtCg00550 and AtCg00560 and AtCg00570 and AtCg00580 and AtCg00690 and AtCg00700

3044. photosystem II (PSII_h_EXP_3679), EC 1.10.3.9
   2 H2O, water [chloroplast] + 4 H+, proton [chloroplast] + 4 Photon [chloroplast] + 2 Plastoquinone-9 [chloroplast] + 0.00847227 prot_G00024 [chloroplast] + 0.00585607 prot_G00137 [chloroplast] + 0.00852701 prot_G00232 [chloroplast] + 0.0043989 prot_G00284 [chloroplast] + 0.00411388 prot_G00503 [chloroplast] + 0.00354605 prot_G00579 [chloroplast] + 0.0105973 prot_G00800 [chloroplast] + 0.00334461 prot_G00816 [chloroplast] + 0.00747528 prot_G01199 [chloroplast] + 0.0033811 prot_G01568 [chloroplast] + 0.0266649 prot_G01698 [chloroplast] + 0.0170967 prot_G01717 [chloroplast] + 0.0118793 prot_G01761 [chloroplast] + 0.0144323 prot_P56761 [chloroplast] + 0.00342562 prot_P56779 [chloroplast] + 0.00150243 prot_P56781 [chloroplast] + 0.0025454 prot_P56782 [chloroplast] + 0.00239724 prot_P56790 [chloroplast] + 0.00163125 prot_P60129 [chloroplast] + 0.00139477 prot_P61839 [chloroplast] + 0.00161446 prot_P62095 [chloroplast] + 0.00152104 prot_P62100 [chloroplast] + 0.00138054 prot_P62109 [chloroplast] + 0.00172321 prot_P62113 [chloroplast] -> O2, oxygen [chloroplast] + 4 H+, proton [thylakoidLumen] + 2 Plastoquinol-9 [chloroplast]
   Genes: ATTanz_1_CG10540 and ATTanz_1_CG10940 and ATTanz_1_CG11150 and ATTanz_1_CG12230 and ATTanz_1_1G15490 and ATTanz_1_1G42390 and ATTanz_1_1G59910 and ATTanz_1_1G70640 and ATTanz_1_2G14190 and ATTanz_1_2G29960 and ATTanz_1_3G30260 and ATTanz_1_3G46540 and ATTanz_1_4G14150 and AtCg00070 and AtCg00080 and AtCg00220 and AtCg00270 and AtCg00300 and AtCg00550 and AtCg00560 and AtCg00570 and AtCg00580 and AtCg00690 and AtCg00700

3045. photosystem II (PSII_h_EXP_368), EC 1.10.3.9
   2 H2O, water [chloroplast] + 4 H+, proton [chloroplast] + 4 Photon [chloroplast] + 2 Plastoquinone-9 [chloroplast] + 0.00847227 prot_G00024 [chloroplast] + 0.00585607 prot_G00137 [chloroplast] + 0.00852701 prot_G00232 [chloroplast] + 0.0043989 prot_G00284 [chloroplast] + 0.00411388 prot_G00503 [chloroplast] + 0.00354605 prot_G00579 [chloroplast] + 0.00334461 prot_G00816 [chloroplast] + 0.00721216 prot_G01079 [chloroplast] + 0.0106338 prot_G01365 [chloroplast] + 0.0118793 prot_G01706 [chloroplast] + 0.0170967 prot_G01731 [chloroplast] + 0.0033811 prot_G01765 [chloroplast] + 0.014829 prot_G01779 [chloroplast] + 0.0144323 prot_P56761 [chloroplast] + 0.00342562 prot_P56779 [chloroplast] + 0.00150243 prot_P56781 [chloroplast] + 0.0025454 prot_P56782 [chloroplast] + 0.00239724 prot_P56790 [chloroplast] + 0.00163125 prot_P60129 [chloroplast] + 0.00139477 prot_P61839 [chloroplast] + 0.00161446 prot_P62095 [chloroplast] + 0.00152104 prot_P62100 [chloroplast] + 0.00138054 prot_P62109 [chloroplast] + 0.00172321 prot_P62113 [chloroplast] -> O2, oxygen [chloroplast] + 4 H+, proton [thylakoidLumen] + 2 Plastoquinol-9 [chloroplast]
   Genes: ATTanz_1_CG10190 and ATTanz_1_CG10430 and ATTanz_1_CG11360 and ATTanz_1_CG11450 and ATTanz_1_1G15490 and ATTanz_1_1G42390 and ATTanz_1_1G59910 and ATTanz_1_1G70640 and ATTanz_1_2G14190 and ATTanz_1_2G29960 and ATTanz_1_3G30260 and ATTanz_1_4G28350 and ATTanz_1_5G66040 and AtCg00070 and AtCg00080 and AtCg00220 and AtCg00270 and AtCg00300 and AtCg00550 and AtCg00560 and AtCg00570 and AtCg00580 and AtCg00690 and AtCg00700

3046. photosystem II (PSII_h_EXP_3680), EC 1.10.3.9
   2 H2O, water [chloroplast] + 4 H+, proton [chloroplast] + 4 Photon [chloroplast] + 2 Plastoquinone-9 [chloroplast] + 0.00847227 prot_G00024 [chloroplast] + 0.00585607 prot_G00137 [chloroplast] + 0.00852701 prot_G00232 [chloroplast] + 0.0043989 prot_G00284 [chloroplast] + 0.00411388 prot_G00503 [chloroplast] + 0.00354605 prot_G00579 [chloroplast] + 0.0105973 prot_G00800 [chloroplast] + 0.00334461 prot_G00816 [chloroplast] + 0.00747528 prot_G01199 [chloroplast] + 0.0170967 prot_G01639 [chloroplast] + 0.0266649 prot_G01698 [chloroplast] + 0.0033811 prot_G01740 [chloroplast] + 0.0118793 prot_G01761 [chloroplast] + 0.0144323 prot_P56761 [chloroplast] + 0.00342562 prot_P56779 [chloroplast] + 0.00150243 prot_P56781 [chloroplast] + 0.0025454 prot_P56782 [chloroplast] + 0.00239724 prot_P56790 [chloroplast] + 0.00163125 prot_P60129 [chloroplast] + 0.00139477 prot_P61839 [chloroplast] + 0.00161446 prot_P62095 [chloroplast] + 0.00152104 prot_P62100 [chloroplast] + 0.00138054 prot_P62109 [chloroplast] + 0.00172321 prot_P62113 [chloroplast] -> O2, oxygen [chloroplast] + 4 H+, proton [thylakoidLumen] + 2 Plastoquinol-9 [chloroplast]
   Genes: ATTanz_1_CG10540 and ATTanz_1_CG10930 and ATTanz_1_CG11160 and ATTanz_1_CG12230 and ATTanz_1_1G15490 and ATTanz_1_1G42390 and ATTanz_1_1G59910 and ATTanz_1_1G70640 and ATTanz_1_2G14190 and ATTanz_1_2G29960 and ATTanz_1_3G30260 and ATTanz_1_3G46540 and ATTanz_1_4G14150 and AtCg00070 and AtCg00080 and AtCg00220 and AtCg00270 and AtCg00300 and AtCg00550 and AtCg00560 and AtCg00570 and AtCg00580 and AtCg00690 and AtCg00700